L-isoleucine biosynthesis I (from threonine) in Megasphaera elsdenii
Subsystem of Generated by homology with MetaCyc database (JunGeng/Microbiota-D3), a genome-scale metabolic model of Megasphaera elsdenii. It holds 4 reactions and 9 genes.

reaction | equation | compartment | EC | gene rule | PMID
RXN-15123: 2-iminobutanoate deaminase | 2-iminobutanoate + H+ + H2O → 2-oxobutanoate + ammonium | system | 3.5.99.10 | WP_022498027.1 or WP_054335985.1 | -
ACETOOHBUTSYN-RXN: (S)-2-aceto-2-hydroxybutanoate synthase;acetohydroxybutanoate synthase;pyruvate:2-oxobutanoate acetaldehydetransferase (decarboxylating) | 2-oxobutanoate + H+ + pyruvate → (S)-2-aceto-2-hydroxybutanoate + CO2 | system | 2.2.1.6 | WP_022497076.1 or WP_036202630.1 or WP_054335959.1 or WP_054336138.1 | -
ACETOOHBUTREDUCTOISOM-RXN: (R)-2,3-dihydroxy-3-methylpentanoate isomeroreductase;(R)-2,3-dihydroxy-3-methylpentanoate:NADP+ oxidoreductase (isomerizing) | (S)-2-aceto-2-hydroxybutanoate + NADPH + H+ → (R)-2,3-dihydroxy-3-methylpentanoate + NADP+ | system | 1.1.1.86 | WP_014015285.1 or WP_014015626.1 | -
DIHYDROXYMETVALDEHYDRAT-RXN: 2,3-dihydroxy-3-methylvalerate hydro-lyase;(R)-2,3-dihydroxy-3-methylpentanoate dehydratase;dihydroxy-acid dehydratase | (R)-2,3-dihydroxy-3-methylpentanoate → (S)-3-methyl-2-oxopentanoate + H2O | system | 4.2.1.9 | WP_054335958.1 | -

Genes: WP_022498027.1, WP_054335985.1, WP_054335958.1, WP_022497076.1, WP_036202630.1, WP_054335959.1, WP_054336138.1, WP_014015285.1, WP_014015626.1